Reactions with no subsystem in an organism or community that the file does not name (part 1 of 3)
Subsystem of iRhto1108C (ranaabarghout/kinGEMs), a genome-scale metabolic model of an organism or community that the file does not name. It holds 406 reactions and 160 genes.

1. 4PP-IP5 depyrophosphorylation to IP6, EC 3.6.1.52
   4-diphospho-1D-myo-inositol pentakisphosphate + H2O <=> 14 H+ + myo-inositol hexakisphosphate + phosphate  (cytoplasm)
   Genes: VIP1
   KEGG R05779

2. 6PP-IP5 depyrophosphorylation to IP6, EC 3.6.1.52
   6-diphospho-1D-myo-inositol pentakisphosphate + H2O <=> 14 H+ + myo-inositol hexakisphosphate + phosphate  (cytoplasm)
   Genes: VIP1 or KCS1
   KEGG R05779

3. 4PP-IP5 pyrophosphorylation to 4,5-PP2-IP4, EC 2.7.4.21
   4-diphospho-1D-myo-inositol pentakisphosphate + ATP + H+ => 4,5-bis(diphospho)-1D-myo-inositol tetrakisphosphate + ADP  (cytoplasm)
   Genes: KCS1

4. 5PP-IP5 pyrophosphorylation to 4,5-PP2-IP4, EC 2.7.4.21, 2.7.4.24
   5-diphospho-1D-myo-inositol pentakisphosphate + ATP + 14 H+ => 4,5-bis(diphospho)-1D-myo-inositol tetrakisphosphate + ADP  (cytoplasm)
   Genes: VIP1

5. 5PP-IP5 pyrophosphorylation to 5,6-PP2-IP4, EC 2.7.4.21, 2.7.4.24
   5-diphospho-1D-myo-inositol pentakisphosphate + ATP + 14 H+ => 5,6-bis(diphospho)-1D-myo-inositol tetrakisphosphate + ADP  (cytoplasm)
   Genes: VIP1

6. 6PP-IP5 pyrophosphorylation to 5,6-PP2-IP4, EC 2.7.4.21
   6-diphospho-1D-myo-inositol pentakisphosphate + ATP + H+ => 5,6-bis(diphospho)-1D-myo-inositol tetrakisphosphate + ADP  (cytoplasm)
   Genes: KCS1

7. acetohydroxy acid isomeroreductase, EC 1.1.1.86
   2-acetyllactic acid + H+ + NADPH => (R)-2,3-dihydroxy-3-methylbutanoate + NADP(+)  (mitochondrion)
   Genes: ILV5

8. aconitase, EC 4.2.1.3
   2-methylcitrate <=> (2S,3R)-3-hydroxybutane-1,2,3-tricarboxylic acid  (mitochondrion)
   Genes: PDH1

9. acyl-CoA oxidase (hexacosanoyl-CoA), EC 1.3.3.6
   hexacosanoyl-CoA + oxygen => hydrogen peroxide + 3 H+ + trans-hexacos-2-enoyl-CoA  (peroxisome)
   Genes: POX1 or POX2_rt or POX3_rt

10. 2-enoyl-CoA hydratase (3-hydroxyhexacosanoyl-CoA), EC 4.2.1.119
   H2O + trans-hexacos-2-enoyl-CoA => (S)-3-hydroxyhexacosanoyl-CoA + H+  (peroxisome)
   Genes: FOX2 or ECHx_rt
   KEGG R09698

11. 3-hydroxyacyl-CoA dehydrogenase (3-oxohexacosanoyl-CoA), EC 1.1.1.n12
   (S)-3-hydroxyhexacosanoyl-CoA + NAD => 3-oxohexacosanoyl-CoA + H+ + NADH  (peroxisome)
   Genes: FOX2 or HACDx_rt

12. acetyl-CoA C-acyltransferase (tetracosanoyl-CoA), EC 2.3.1.16
   3-oxohexacosanoyl-CoA + CoA => acetyl-CoA + tetracosanoyl-CoA  (peroxisome)
   Genes: POT1 or POTx2_rt or POTx3_rt

13. carnitine O-acetyltransferase, EC 2.3.1.7
   acetyl-CoA + (R)-carnitine => O-acetylcarnitine + CoA  (peroxisome)
   Genes: CAT2

14. acyl-CoA oxidase (tetracosanoyl-CoA), EC 1.3.3.6
   oxygen + tetracosanoyl-CoA => hydrogen peroxide + trans-tetracos-2-enoyl-CoA  (peroxisome)
   Genes: POX1 or POX2_rt or POX3_rt

15. 2-enoyl-CoA hydratase (3-hydroxytetracosanoyl-CoA), EC 4.2.1.119
   H2O + 4 H+ + trans-tetracos-2-enoyl-CoA => (R)-3-hydroxytetracosanoyl-CoA  (peroxisome)
   Genes: FOX2 or ECHx_rt
   KEGG R09698

16. 3-hydroxyacyl-CoA dehydrogenase (3-oxotetracosanoyl-CoA), EC 1.1.1.n12
   (R)-3-hydroxytetracosanoyl-CoA + NAD => 3-oxotetracosanoyl-CoA + 5 H+ + NADH  (peroxisome)
   Genes: FOX2 or HACDx_rt

17. acetyl-CoA C-acyltransferase (docosanoyl-CoA), EC 2.3.1.16
   3-oxotetracosanoyl-CoA + CoA => acetyl-CoA + docosanoyl-CoA  (peroxisome)
   Genes: POT1 or POTx2_rt or POTx3_rt

18. acyl-CoA oxidase (docosanoyl-CoA), EC 1.3.3.6
   docosanoyl-CoA + oxygen => trans-docos-2-enoyl-CoA + hydrogen peroxide  (peroxisome)
   Genes: POX1 or POX2_rt or POX3_rt

19. 2-enoyl-CoA hydratase (3-hydroxydocosanoyl-CoA), EC 4.2.1.119
   trans-docos-2-enoyl-CoA + H2O => (R)-3-hydroxydocosanoyl-CoA  (peroxisome)
   Genes: FOX2 or ECHx_rt
   KEGG R09698

20. 3-hydroxyacyl-CoA dehydrogenase (3-oxodocosanoyl-CoA), EC 1.1.1.n12
   (R)-3-hydroxydocosanoyl-CoA + NAD => 3-oxodocosanoyl-CoA + H+ + NADH  (peroxisome)
   Genes: FOX2 or HACDx_rt

21. acetyl-CoA C-acyltransferase (icosanoyl-CoA), EC 2.3.1.16
   3-oxodocosanoyl-CoA + CoA => acetyl-CoA + icosanoyl-CoA  (peroxisome)
   Genes: POT1 or POTx2_rt or POTx3_rt

22. acyl-CoA oxidase (icosanoyl-CoA), EC 1.3.3.6
   4 H+ + icosanoyl-CoA + oxygen => hydrogen peroxide + trans-icos-2-enoyl-CoA  (peroxisome)
   Genes: POX1 or POX2_rt or POX3_rt

23. 2-enoyl-CoA hydratase (3-hydroxyicosanoyl-CoA), EC 4.2.1.119
   H2O + trans-icos-2-enoyl-CoA => (R)-3-hydroxyicosanoyl-CoA + 4 H+  (peroxisome)
   Genes: FOX2 or ECHx_rt
   KEGG R09698

24. 3-hydroxyacyl-CoA dehydrogenase (3-oxoicosanoyl-CoA), EC 1.1.1.n12
   (R)-3-hydroxyicosanoyl-CoA + NAD => 3-oxoicosanoyl-CoA + H+ + NADH  (peroxisome)
   Genes: FOX2 or HACDx_rt

25. acetyl-CoA C-acyltransferase (stearoyl-CoA), EC 2.3.1.16
   3-oxoicosanoyl-CoA + CoA => acetyl-CoA + stearoyl-CoA  (peroxisome)
   Genes: POT1 or POTx2_rt or POTx3_rt

26. acyl-CoA oxidase (octadecanoyl-CoA), EC 1.3.3.6
   oxygen + stearoyl-CoA => hydrogen peroxide + trans-octadec-2-enoyl-CoA  (peroxisome)
   Genes: POX1 or POX2_rt or POX3_rt

27. 2-enoyl-CoA hydratase (3-hydroxyoctadecanoyl-CoA), EC 4.2.1.119
   H2O + trans-octadec-2-enoyl-CoA => 3-hydroxyoctadecanoyl-CoA  (peroxisome)
   Genes: FOX2 or ECHx_rt
   KEGG R09698

28. 3-hydroxyacyl-CoA dehydrogenase (3-oxooctadecanoyl-CoA), EC 1.1.1.n12
   3-hydroxyoctadecanoyl-CoA + NAD => 3-oxooctadecanoyl-CoA + NADH  (peroxisome)
   Genes: FOX2 or HACDx_rt

29. acetyl-CoA C-acyltransferase (palmitoyl-CoA), EC 2.3.1.16
   3-oxooctadecanoyl-CoA + CoA => acetyl-CoA + H+ + palmitoyl-CoA  (peroxisome)
   Genes: POT1 or POTx2_rt or POTx3_rt

30. acyl-CoA oxidase (hexadecanoyl-CoA), EC 1.3.3.6
   oxygen + palmitoyl-CoA => hydrogen peroxide + hexadec-2-enoyl-CoA  (peroxisome)
   Genes: POX1 or POX2_rt or POX3_rt

31. 3-hydroxyacyl-CoA dehydratase (n-C16:0), EC 4.2.1.119
   H2O + hexadec-2-enoyl-CoA => (S)-3-hydroxypalmitoyl-CoA  (peroxisome)
   Genes: FOX2 or ECHx_rt
   KEGG R09698

32. 3-hydroxyacyl-CoA dehydrogenase (3-oxohexadecanoyl-CoA), EC 1.1.1.n12
   (S)-3-hydroxypalmitoyl-CoA + NAD => 3-oxopalmitoyl-CoA + H+ + NADH  (peroxisome)
   Genes: FOX2 or HACDx_rt

33. Composition of acyl-CoA
   0.01875 docosanoyl-CoA + 0.355664 linoleoyl-CoA + 0.087612 alpha-linolenoyl-CoA + 0.207129 oleoyl-CoA + 0.1694 palmitoyl-CoA + 0.112806 stearoyl-CoA + 0.048639 tetracosanoyl-CoA <=> Acyl-CoA  (peroxisome)

34. acyl-CoA dehydrogenase (n-C16:0)
   FAD + H+ + palmitoyl-CoA => FADH2 + hexadec-2-enoyl-CoA  (peroxisome)
   Genes: LCAD_rt or ACAD11_rt or (ACAD11_rt and ACAD11_Nterm_rt)

35. acyl-CoA dehydrogenase (n-C18:0)
   FAD + H+ + stearoyl-CoA => FADH2 + trans-octadec-2-enoyl-CoA  (peroxisome)
   Genes: LCAD_rt or ACAD11_rt or (ACAD11_rt and ACAD11_Nterm_rt)

36. acyl-CoA oxidase (tetradecanoyl-CoA), EC 1.3.3.6
   oxygen + myristoyl-CoA => hydrogen peroxide + trans-tetradec-2-enoyl-CoA  (peroxisome)
   Genes: POX1 or POX2_rt or POX3_rt

37. 3-hydroxyacyl-CoA dehydratase (n-C14:0), EC 4.2.1.119
   H2O + trans-tetradec-2-enoyl-CoA => (S)-3-hydroxytetradecanoyl-CoA  (peroxisome)
   Genes: FOX2 or ECHx_rt
   KEGG R09698

38. alpha 1,2-mannosyltransferase, EC 2.4.1.132
   GDP-alpha-D-mannose + beta-D-mannosyldiacetylchitobiosyldiphosphodolichol => GDP + H+ + alpha-D-mannosyl-beta-D-mannosyldiacetylchitobiosyldiphosphodolichol  (Golgi)
   Genes: KRE2 or KTR1
   KEGG R05002

39. beta-1,4 mannosyltransferase, EC 2.4.1.142
   N,N'-diacetylchitobiosyldiphosphodolichol + GDP-alpha-D-mannose => GDP + H+ + beta-D-mannosyldiacetylchitobiosyldiphosphodolichol  (cytoplasm)
   Genes: ALG1
   KEGG R04502

40. biotin synthase, EC 2.8.1.6
   2 S-adenosyl-L-methionine + L-cysteine + dethiobiotin + 2 reduced ferredoxin <=> L-alanine + biotin + 2 5'-Deoxyadenosine + 2 oxidized ferredoxin + 2 L-methionine  (cytoplasm)
   Genes: BIO2

41. Biomass Rt Clim
   1.00112 (1->3)-beta-D-glucan [cytoplasm] + 0.263454 (1->6)-beta-D-glucan [cell envelope] + 0.015503 (GlcNAc)2 (Man)5 (PP-Dol)1 [cytoplasm] + 0.386254 Ala-tRNA(Ala) [cytoplasm] + 0.0001 S-adenosyl-L-methionine [cytoplasm] + 0.152604 Arg-tRNA(Arg) [cytoplasm] + 0.183441 Asn-tRNA(Asn) [cytoplasm] + 0.183441 Asp-tRNA(Asp) [cytoplasm] + 167.449 ATP [cytoplasm] + 0.0001 biotin [cytoplasm] + 0.001286 Calcium ion [cytoplasm] + 0.023669 chitin [cytoplasm] + 0.0001 CoA [cytoplasm] + 0.07053 CTP [cytoplasm] + 0.000114 Copper(II) ion [cytoplasm] + 0.005535 Cys-tRNA(Cys) [cytoplasm] + 0.007095 dATP [cytoplasm] + 0.011074 dCTP [cytoplasm] + 0.011074 dGTP [cytoplasm] + 4.1e-05 docosanoate [cytoplasm] + 0.007095 dTTP [cytoplasm] + 0.102571 episterol [cytoplasm] + 0.0001 FAD [cytoplasm] + 0.000664 iron [cytoplasm] + 0.305999 Gln-tRNA(Gln) [cytoplasm] + 0.305999 Glu-tRNA(Glu) [cytoplasm] + 0.351464 Gly-tRNA(Gly) [cytoplasm] + 0.016989 (GlcN)1 (Ino(acyl)-P)1 (Man)4 (EtN)3 (P)3 [endoplasmic reticulum] + 0.0618 GTP [cytoplasm] + 167.408 H2O [cytoplasm] + 0.000478 palmitate [cytoplasm] + 0.0001 heme a [cytoplasm] + 0.076302 His-tRNA(His) [cytoplasm] + 0.23286 Ile-tRNA(Ile) [cytoplasm] + 0.008081 Inositol-P-ceramide [Golgi] + 0.60365 Potassium ion [cytoplasm] + 0.316673 Leu-tRNA(Leu) [cytoplasm] + 0.001219 linoleate [cytoplasm] + 0.000327 alpha-linolenate [cytoplasm] + 0.259743 Lys-tRNA(Lys) [cytoplasm] + 0.04507 Met-tRNA(Met) [cytoplasm] + 0.063607 Magnesium ion [cytoplasm] + 9.4e-05 Manganese(II) ion [cytoplasm] + 0.0001 NAD [cytoplasm] + 0.0001 NADP(+) [cytoplasm] + 0.000318 stearate [cytoplasm] + 0.000584 oleate [cytoplasm] + 0.047788 O-Glycan of S. cerevisiae [Golgi] + 0.021936 1-Phosphatidyl-1D-myo-inositol [cytoplasm] + 0.041166 Phosphatidylcholine [cytoplasm] + 0.009943 Phosphatidylethanolamine [cytoplasm] + 0.148651 Phe-tRNA(Phe) [cytoplasm] + 0.166837 Pro-tRNA(Pro) [cytoplasm] + 0.005332 Phosphatidyl-L-serine [cytoplasm] + 0.0001 pyridoxal 5'-phosphate [cytoplasm] + 0.0001 riboflavin [cytoplasm] + 0.21072 Ser-tRNA(Ser) [cytoplasm] + 0.031223 sulphate [cytoplasm] + 0.0001 spermidine [cytoplasm] + 0.012646 Triacylglycerol [cytoplasm] + 0.0001 THF [cytoplasm] + 0.0001 TDP [cytoplasm] + 0.220209 Thr-tRNA(Thr) [cytoplasm] + 0.025698 Trp-tRNA(Trp) [cytoplasm] + 0.000252 tetracosanoate [cytoplasm] + 0.077488 Tyr-tRNA(Tyr) [cytoplasm] + 0.036971 UTP [cytoplasm] + 0.28979 Val-tRNA(Val) [cytoplasm] + 0.001576 Zinc(II) ion [cytoplasm] => 167.408 ADP [cytoplasm] + 167.408 H+ [cytoplasm] + 167.303 phosphate [cytoplasm] + 0.246044 diphosphate [cytoplasm] + 0.386254 tRNA(Ala), cytoplasmic [cytoplasm] + 0.152604 tRNA(Arg), cytoplasmic [cytoplasm] + 0.183441 tRNA(Asn), cytoplasmic [cytoplasm] + 0.183441 tRNA(Asp), cytoplasmic [cytoplasm] + 0.005535 tRNA(Cys), cytoplasmic [cytoplasm] + 0.305999 tRNA(Gln), cytoplasmic [cytoplasm] + 0.305999 tRNA(Glu), cytoplasmic [cytoplasm] + 0.351464 tRNA(Gly), cytoplasmic [cytoplasm] + 0.076302 tRNA(His), cytoplasmic [cytoplasm] + 0.23286 tRNA(Ile), cytoplasmic [cytoplasm] + 0.316673 tRNA(Leu), cytoplasmic [cytoplasm] + 0.259743 tRNA(Lys), cytoplasmic [cytoplasm] + 0.04507 tRNA(Met), cytoplasmic [cytoplasm] + 0.148651 tRNA(Phe), cytoplasmic [cytoplasm] + 0.166837 tRNA(Pro), cytoplasmic [cytoplasm] + 0.21072 tRNA(Ser), cytoplasmic [cytoplasm] + 0.220209 tRNA(Thr), cytoplasmic [cytoplasm] + 0.025698 tRNA(Trp), cytoplasmic [cytoplasm] + 0.077488 tRNA(Tyr), cytoplasmic [cytoplasm] + 0.28979 tRNA(Val), cytoplasmic [cytoplasm]

42. C-22 sterol desaturase (NADP), EC 1.6.2.4
   ergosta-5,7,24(28)-trien-3beta-ol + H+ + NADPH + oxygen => ergosta-5,7,22,24(28)-tetraen-3beta-ol + 2 H2O + NADP(+)  (cytoplasm)
   Genes: ERG5

43. L-serine dehydrogenase, EC 1.1.1.276
   NADP(+) + L-serine => L-alpha-formylglycine + H+ + NADPH  (cytoplasm)
   Genes: YMR226C
   KEGG R06126

44. C-4 methyl sterol oxidase, EC 1.14.13.72
   NADPH + oxygen + zymosterol intermediate 1b => H2O + NADP(+) + zymosterol intermediate 1c  (cytoplasm)
   Genes: ERG25

45. carnitine O-acetyltransferase, EC 2.3.1.7
   acetyl-CoA + (R)-carnitine => O-acetylcarnitine + CoA  (cytoplasm)
   Genes: YAT1

46. ceramide-1 hydroxylase (24C), EC 1.-.-.-
   ceramide-1 (C24) + H+ + NADPH + oxygen => ceramide-2 (C24) + H2O + NADP(+)  (endoplasmic reticulum)
   Genes: SUR2

47. ceramide-3 synthase (24C), EC 1.-.-.-
   ceramide-2 (C24) + H+ + NADPH + oxygen => ceramide-3 (C24) + H2O + NADP(+)  (endoplasmic reticulum)
   Genes: SCS7

48. ceramide-4 synthase (24C), EC 1.-.-.-
   ceramide-3 (C24) + H+ + NADPH + oxygen => ceramide-4 (C24) + H2O + NADP(+)  (endoplasmic reticulum)
   Genes: SCS7

49. Composition of ceramide
   0.25 ceramide-1 (C24) + 0.25 ceramide-1 (C26) + 0.25 ceramide-2 (C24) + 0.25 ceramide-2 (C26) <=> Ceramide  (endoplasmic reticulum)

50. ceramide-1 hydroxylase (24C), EC 1.-.-.-
   ceramide-1 (C24) + H+ + NADPH + oxygen => ceramide-2' (C24) + H2O + NADP(+)  (endoplasmic reticulum)
   Genes: SCS7

51. ceramide-1 hydroxylase (26C), EC 1.-.-.-
   ceramide-1 (C26) + H+ + NADPH + oxygen => ceramide-2 (C26) + H2O + NADP(+)  (endoplasmic reticulum)
   Genes: SUR2

52. ceramide-3 synthase (26C), EC 1.-.-.-
   ceramide-2 (C26) + H+ + NADPH + oxygen => ceramide-3 (C26) + H2O + NADP(+)  (endoplasmic reticulum)
   Genes: SCS7

53. ceramide-4 synthase (26C), EC 1.-.-.-
   ceramide-3 (C26) + H+ + NADPH + oxygen => ceramide-4 (C26) + H2O + NADP(+)  (endoplasmic reticulum)
   Genes: SCS7

54. ceramide-1 hydroxylase (26C), EC 1.-.-.-
   ceramide-1 (C26) + H+ + NADPH + oxygen => ceramide-2' (C26) + H2O + NADP(+)  (endoplasmic reticulum)
   Genes: SCS7

55. cis-prenyltransferase step 04, EC 2.5.1.-
   isopentenyl diphosphate + hexaprenyl diphosphate => diphosphate + heptaprenyl diphosphate  (lipid particle)
   Genes: RER2
   KEGG R05612

56. cis-prenyltransferase step 05, EC 2.5.1.-
   isopentenyl diphosphate + heptaprenyl diphosphate => diphosphate + octaprenyl diphosphate  (lipid particle)
   Genes: RER2
   KEGG R05611

57. cis-prenyltransferase step 06, EC 2.5.1.84
   isopentenyl diphosphate + octaprenyl diphosphate => diphosphate + nonaprenyl diphosphate  (lipid particle)
   Genes: RER2
   KEGG R07267

58. cis-prenyltransferase step 07, EC 2.5.1.-
   isopentenyl diphosphate + nonaprenyl diphosphate => diphosphate + decaprenyl diphosphate  (lipid particle)
   Genes: RER2
   KEGG R08747

59. cis-prenyltransferase step 08, EC 2.5.1.87
   isopentenyl diphosphate + decaprenyl diphosphate => diphosphate + undecaprenyl diphosphate  (lipid particle)
   Genes: RER2

60. cis-prenyltransferase step 09, EC 2.5.1.87
   isopentenyl diphosphate + undecaprenyl diphosphate => diphosphate + dodecaprenyl diphosphate  (lipid particle)
   Genes: RER2

61. cis-prenyltransferase step 10, EC 2.5.1.87
   isopentenyl diphosphate + dodecaprenyl diphosphate => diphosphate + tridecaprenyl diphosphate  (lipid particle)
   Genes: RER2

62. cis-prenyltransferase step 11, EC 2.5.1.87
   isopentenyl diphosphate + tridecaprenyl diphosphate => diphosphate + tetradecaprenyl diphosphate  (lipid particle)
   Genes: RER2

63. cis-prenyltransferase step 12, EC 2.5.1.87
   isopentenyl diphosphate + tetradecaprenyl diphosphate => diphosphate + pentadecaprenyl diphosphate  (lipid particle)
   Genes: RER2

64. cis-prenyltransferase step 13, EC 2.5.1.87
   isopentenyl diphosphate + pentadecaprenyl diphosphate => diphosphate + hexadecaprenyl diphosphate  (lipid particle)
   Genes: RER2

65. cis-prenyltransferase step 14, EC 2.5.1.87
   isopentenyl diphosphate + hexadecaprenyl diphosphate <=> diphosphate + heptadecaprenyl diphosphate  (lipid particle)
   Genes: RER2

66. cis-prenyltransferase step 15, EC 2.5.1.87
   isopentenyl diphosphate + heptadecaprenyl diphosphate <=> diphosphate + octadecaprenyl diphosphate  (lipid particle)
   Genes: RER2

67. cis-prenyltransferase step 16, EC 2.5.1.87
   isopentenyl diphosphate + octadecaprenyl diphosphate => diphosphate + nonadecaprenyl diphosphate  (lipid particle)
   Genes: RER2

68. cis-prenyltransferase step 17, EC 2.5.1.87
   isopentenyl diphosphate + nonadecaprenyl diphosphate => diphosphate + icosaprenyl diphosphate  (lipid particle)
   Genes: RER2

69. cis-prenyltransferase step 18, EC 2.5.1.87
   isopentenyl diphosphate + icosaprenyl diphosphate => diphosphate + henicosaprenyl diphosphate  (lipid particle)
   Genes: RER2

70. cis-prenyltransferase step 19, EC 2.5.1.87
   isopentenyl diphosphate + henicosaprenyl diphosphate => diphosphate + docosaprenyl diphosphate  (lipid particle)
   Genes: RER2

71. Dolichol composition (uniform)
   tetradecaprenyl diphosphate + pentadecaprenyl diphosphate + hexadecaprenyl diphosphate + heptadecaprenyl diphosphate + octadecaprenyl diphosphate + nonadecaprenyl diphosphate + icosaprenyl diphosphate + henicosaprenyl diphosphate + docosaprenyl diphosphate => 9 Dolichyl diphosphate  (lipid particle)

72. dolichyl-phosphate-mannose--protein mannosyltransferase, EC 2.4.1.109
   dolichyl D-mannosyl phosphate => dolichyl phosphate + H+ + Mannan  (endoplasmic reticulum)
   Genes: (PMT2 and PMT1) or PMT4

73. endopolygalacturonase, EC 3.2.1.15
   Pectin C6H7O6 => D-galacturonate  (extracellular)
   Genes: PGU1

74. fatty-acid--CoA ligase (decanoate), EC 6.2.1.3
   ATP + CoA + decanoate => AMP + decanoyl-CoA + diphosphate  (peroxisome)
   Genes: FAA2 or FAA5_rt
   KEGG R00390

75. acyl-CoA oxidase (decanoyl-CoA), EC 1.3.3.6
   decanoyl-CoA + oxygen => trans-dec-2-enoyl-CoA + hydrogen peroxide  (peroxisome)
   Genes: POX1 or POX2_rt or POX3_rt Closed in the default model.

76. 3-hydroxyacyl-CoA dehydratase (n-C10:0), EC 4.2.1.119
   trans-dec-2-enoyl-CoA + H2O => (R)-3-hydroxydecanoyl-CoA  (peroxisome)
   Genes: FOX2 or ECHx_rt
   KEGG R09698

77. 3-hydroxyacyl-CoA dehydrogenase (3-oxodecanoyl-CoA), EC 1.1.1.n12
   (R)-3-hydroxydecanoyl-CoA + NAD => 3-oxodecanoyl-CoA + H+ + NADH  (peroxisome)
   Genes: FOX2 or HACDx_rt

78. acyl-CoA dehydrogenase (n-C10:0)
   decanoyl-CoA + FAD + H+ => trans-dec-2-enoyl-CoA + FADH2  (peroxisome)
   Genes: LCAD_rt or ACAD11_rt or (ACAD11_rt and ACAD11_Nterm_rt)

79. carnitine acyltransferase (C10:0)
   (R)-carnitine + decanoyl-CoA => CoA + decanoyl-L-carnitine  (peroxisome)
   Genes: YAT1 or CAT2

80. fatty-acid--CoA ligase (dodecanoate), lipid particle, EC 6.2.1.3
   ATP + CoA + laurate => AMP + lauroyl-CoA + diphosphate  (peroxisome)
   Genes: FAA2 or FAA5_rt
   KEGG R00390

81. acyl-CoA oxidase (dodecanoyl-CoA), EC 1.3.3.6
   lauroyl-CoA + oxygen => trans-dodec-2-enoyl-CoA + hydrogen peroxide  (peroxisome)
   Genes: POX1 or POX2_rt or POX3_rt Closed in the default model.

82. 3-hydroxyacyl-CoA dehydratase (n-C12:0), EC 4.2.1.119
   trans-dodec-2-enoyl-CoA + H2O => (R)-3-hydroxylauroyl-CoA  (peroxisome)
   Genes: FOX2 or ECHx_rt
   KEGG R09698

83. 3-hydroxyacyl-CoA dehydrogenase (3-oxododecanoyl-CoA), EC 1.1.1.n12
   (R)-3-hydroxylauroyl-CoA + NAD => 3-oxolauroyl-CoA + H+ + NADH  (peroxisome)
   Genes: FOX2 or HACDx_rt

84. carnitine acyltransferase (C12:0)
   (R)-carnitine + lauroyl-CoA => CoA + dodecanoyl-carnitine  (peroxisome)
   Genes: YAT1 or CAT2

85. acyl-CoA dehydrogenase (n-C12:0)
   lauroyl-CoA + FAD + H+ => trans-dodec-2-enoyl-CoA + FADH2  (peroxisome)
   Genes: LCAD_rt or ACAD11_rt or (ACAD11_rt and ACAD11_Nterm_rt)

86. ferrocytochrome-c:hydrogen-peroxide oxidoreductase, EC 1.11.1.5
   2 ferrocytochrome c + hydrogen peroxide + 2 H+ => 2 ferricytochrome c + 2 H2O  (mitochondrion)
   Genes: CYC7 and (CCP1 or rt2443)
   KEGG R00017

87. fructose-2,6-bisphosphate 2-phosphatase, EC 3.1.3.46
   beta-D-fructose 2,6-bisphosphate + H2O => D-fructose 6-phosphate + phosphate  (cytoplasm)
   Genes: FBP26 or rt7376
   KEGG R00763

88. hexokinase (beta-D-fructose)
   ATP + beta-D-fructofuranose <=> ADP + D-fructose 6-phosphate + H+  (cytoplasm)
   Genes: HXK2

89. heme O monooxygenase, EC 1.18.1.6
   2 H+ + heme o + 2 NADH + 2 oxygen => 3 H2O + heme a + 2 NAD  (mitochondrion)
   Genes: YAH1 and ARH1 and COX15

90. inositol-1,3,4,5-triphosphate 6-kinase, EC 2.7.1.151
   ATP + 4 H+ + 1D-myo-inositol 1,3,4,5-tetrakisphosphate => ADP + myo-inositol 1,3,4,5,6-pentakisphosphate  (nucleus)
   Genes: ARG82
   KEGG R10953

91. ketol-acid reductoisomerase (2-aceto-2-hydroxybutanoate), EC 1.1.1.86
   (S)-2-acetyl-2-hydroxybutanoate + H+ + NADPH => (2R,3R)-2,3-dihydroxy-3-methylpentanoate + NADP(+)  (mitochondrion)
   Genes: ILV5

92. L-erythro-4-hydroxyglutamate:2-oxoglutarate aminotransferase, EC 2.6.1.1
   2-oxoglutarate + erythro-4-hydroxy-L-glutamic acid => 4-hydroxy-2-oxoglutarate + L-glutamate  (cytoplasm)
   Genes: AAT2 or rt1784

93. L-erythro-4-hydroxyglutamate:2-oxoglutarate aminotransferase, EC 2.6.1.1
   2-oxoglutarate + erythro-4-hydroxy-L-glutamic acid => 4-hydroxy-2-oxoglutarate + L-glutamate  (peroxisome)
   Genes: AAT2 or rt5562

94. leukotriene A4 hydrolase, EC 3.3.2.6
   H2O + H+ + leukotriene A4 <=> Delta(6)-trans,Delta(8)-cis-leukotriene B4  (cytoplasm)
   Genes: LAP2

95. leukotriene A4 hydrolase, EC 3.3.2.6
   H2O + H+ + leukotriene A4 <=> Delta(6)-trans,Delta(8)-cis-leukotriene B4  (nucleus)
   Genes: LAP2

96. myo-inositol-1-phosphate synthase, EC 5.5.1.4
   D-glucose 6-phosphate => 1D-myo-inositol 1-phosphate  (cytoplasm)
   Genes: INO1

97. nucleoside diphosphatase, EC 3.6.1.5
   CDP + H2O => CMP + H+ + phosphate  (cytoplasm)
   Genes: YND1
   KEGG R10442

98. sphingolipid long chain base kinase (phytosphingosine), EC 2.7.1.91
   ATP + phytosphingosine => ADP + H+ + phytosphingosine 1-phosphate  (endoplasmic reticulum)
   Genes: LCB5

99. 4-amino-5-hydroxymethyl-2-methylpyrimidine synthetase
   5'-phosphoribosyl-5-aminoimidazole + NADH => 4-amino-5-hydroxymethyl-2-methylpyrimidine + glycolaldehyde + NAD + phosphate  (cytoplasm)
   Genes: THI5

100. dATP deamination, EC 3.5.4.-
   dATP + H2O + H+ => dITP + ammonium  (cytoplasm)

101. ADP deamination, EC 3.5.4.7
   ADP + H2O + H+ => IDP + ammonium  (cytoplasm)
   KEGG R00123

102. nucleoside diphosphatase, EC 3.6.1.5
   H2O + IDP => H+ + IMP + phosphate  (cytoplasm)
   Genes: YND1
   KEGG R10442

103. dADP deamination, EC 3.5.4.-
   dADP + H2O + H+ => dIDP + ammonium  (cytoplasm)

104. diamine transaminase, EC 2.3.1.57
   acetyl-CoA + spermine => N(1)-acetylspermine + CoA + H+  (cytoplasm)
   Genes: PAA1
   KEGG R03910

105. spermidine acetyltransferase, EC 2.3.1.57
   acetyl-CoA + spermidine => N(1)-acetylspermidine + CoA + H+  (cytoplasm)
   KEGG R03910

106. polyamine oxidase, EC 1.5.3.11
   N(1)-acetylspermidine + H2O + oxygen => 3-aminopropanal + N-acetylputrescine + hydrogen peroxide  (cytoplasm)
   Genes: FMS1

107. thiazole phosphate synthesis (ribose 5-phosphate)
   O-acetyl-L-homoserine + L-cysteine + L-glycine + NADH + ribose-5-phosphate => gamma-aminobutyrate + 4-methyl-5-(2-phosphonooxyethyl)thiazole + acetate + CO2 + 3 H2O + NAD + ammonium + pyruvate  (cytoplasm)

108. thiazole phosphate synthesis (xylulose 5-phosphate)
   O-acetyl-L-homoserine + L-cysteine + L-glycine + NADH + D-xylulose 5-phosphate => gamma-aminobutyrate + 4-methyl-5-(2-phosphonooxyethyl)thiazole + acetate + CO2 + 3 H2O + NAD + ammonium + pyruvate  (cytoplasm)

109. fatty-acid--CoA ligase (dodecanoate), lipid particle, EC 6.2.1.3
   ATP + CoA + laurate => AMP + lauroyl-CoA + diphosphate  (endoplasmic reticulum membrane)
   Genes: FAA1
   KEGG R00390

110. fatty-acid--CoA ligase (tetradecanoate), lipid particle, EC 6.2.1.3
   ATP + CoA + myristate => AMP + diphosphate + myristoyl-CoA  (endoplasmic reticulum membrane)
   Genes: FAA1
   KEGG R00390

111. fatty-acid--CoA ligase (hexadecanoate), lipid particle, EC 6.2.1.3
   ATP + CoA + palmitate => AMP + palmitoyl-CoA + diphosphate  (endoplasmic reticulum membrane)
   Genes: FAA1
   KEGG R00390

112. palmitoyl-CoA desaturase (n-C16:0CoA -> n-C16:1CoA), EC 1.14.19.1
   H+ + NADH + oxygen + palmitoyl-CoA => 2 H2O + palmitoleoyl-CoA + NAD  (endoplasmic reticulum membrane)
   Genes: OLE1

113. Composition of acyl-CoA
   0.01875 docosanoyl-CoA + 0.355664 linoleoyl-CoA + 0.087612 alpha-linolenoyl-CoA + 0.207129 oleoyl-CoA + 0.1694 palmitoyl-CoA + 0.112806 stearoyl-CoA + 0.048639 tetracosanoyl-CoA <=> Acyl-CoA  (endoplasmic reticulum membrane)

114. LysoPI acyltransferase, EC 2.3.-.-
   sn-2-Acyl-1-lysophosphatidylinositol + Acyl-CoA => CoA + 1-Phosphatidyl-1D-myo-inositol  (endoplasmic reticulum membrane)
   Genes: CST26

115. Sterol acyltransferase, EC 2.3.1.26
   Acyl-CoA + ergosterol => CoA + ergosterol ester  (endoplasmic reticulum membrane)
   Genes: ARE2

116. fatty-acid--CoA ligase (n-C18:0), EC 6.2.1.3
   ATP + CoA + stearate => AMP + diphosphate + stearoyl-CoA  (endoplasmic reticulum membrane)
   Genes: FAA1
   KEGG R00390

117. elongase II or III (3-oxoicosanoyl-CoA), EC 2.3.1.199
   H+ + malonyl-CoA + stearoyl-CoA => 3-oxoicosanoyl-CoA + CO2 + CoA  (endoplasmic reticulum membrane)
   Genes: ELO3 or ELO4_rt

118. B-ketoacyl-CoA reductase (3-hydroxyicosanoyl-CoA), EC 1.1.1.330
   3-oxoicosanoyl-CoA + 5 H+ + NADPH => 3-hydroxyicosanoyl-CoA + NADP(+)  (endoplasmic reticulum membrane)
   Genes: IFA38

119. B-hydroxyacyl-CoA dehydratase (trans-icos-2-enoyl-CoA), EC 4.2.1.134
   3-hydroxyicosanoyl-CoA <=> H2O + trans-icos-2-enoyl-CoA  (endoplasmic reticulum membrane)
   Genes: PHS1

120. trans-2-enoyl-CoA reductase (n-C20:0CoA), EC 1.3.1.93
   trans-icos-2-enoyl-CoA + NADPH => 3 H+ + icosanoyl-CoA + NADP(+)  (endoplasmic reticulum membrane)
   Genes: TSC13

121. elongase II or III (3-oxodocosanoyl-CoA), EC 2.3.1.199
   H+ + icosanoyl-CoA + malonyl-CoA => 3-oxodocosanoyl-CoA + CO2 + CoA  (endoplasmic reticulum membrane)
   Genes: ELO3 or ELO4_rt

122. B-ketoacyl-CoA reductase (3-hydroxydocosanoyl-CoA), EC 1.1.1.330
   3-oxodocosanoyl-CoA + H+ + NADPH => 3-hydroxydocosanoyl-CoA + NADP(+)  (endoplasmic reticulum membrane)
   Genes: IFA38

123. B-hydroxyacyl-CoA dehydratase (trans-docos-2-enoyl-CoA), EC 4.2.1.134
   3-hydroxydocosanoyl-CoA <=> trans-docos-2-enoyl-CoA + H2O  (endoplasmic reticulum membrane)
   Genes: PHS1